AGORA2 Acinetobacter junii NIPH 182: Urea cycle
Organism: Acinetobacter junii NIPH 182
10 reactions and 13 genes.

- Acetyl-CoA + L-glutamate -> N-acetyl-L-glutamate(2-) + CoA + H+ in the cytosol. N-acetylglutamate synthase (EC 2.3.1.1), encoded by 1217665.3.2772_1.peg or 1217665.3.898_19_1.peg or 1217665.3.898_19_1.peg.
- N(2)-acetyl-L-ornithine + H2O <-> Acetate + Ornithine in the cytosol. Acetylornithine deacetylase, reversible (EC 3.5.1.14, 3.5.1.16), encoded by 1217665.3.1111_10.peg or 1217665.3.1753_8.peg or 1217665.3.583_14.peg.
- L-arginine + Glycine <-> guanidinoacetic acid + Ornithine in the cytosol. Glycine Amidinotransferase, Cytosolic (EC 2.1.4.1), encoded by F949_RS11000 or WP_004954977.1.
- Carbamoyl phosphate + Ornithine <-> L-citrulline + H+ + phosphate in the cytosol. ornithine carbamoyltransferase (EC 2.1.3.3), encoded by 1217665.3.1947_21.peg.
- L-citrulline + H2O + 2 H+ -> CO2 + Ammonium + Ornithine in the cytosol. L Citrulline N5 carbamoyldihydrolase, encoded by F949_RS10245.
- H+ + Ornithine -> CO2 + Putrescine in the cytosol. Ornithine Decarboxylase (EC 4.1.1.17), encoded by WP_004952890.1 or F949_RS06020.
- S-Adenosylmethioninamine + Putrescine -> 5-Methylthioadenosine + H+ + Spermidine in the cytosol. Spermidine Synthase (EC 2.5.1.16), no gene assigned.
- 2-acetamido-5-oxopentanoate + NADP+ + phosphate <-> N-acetyl-L-gamma-glutamyl phosphate(3-) + H+ + NADPH in the cytosol. N-acetyl-g-glutamyl-phosphate reductase (EC 1.2.1.38), encoded by 1217665.3.1077_5.peg.
- L-Glutamate 5-semialdehyde -> 1-Pyrroline-5-carboxylate + H2O + H+ in the cytosol. L-Glutamate 5-Semialdehyde Dehydratase (Spontaneous), no gene assigned.
- L-glutamine + Pyruvate -> 2-oxoglutaramate + L-alanine in the cytosol. L-Glutamine:Pyruvate Aminotransferase (EC 2.6.1.15), encoded by WP_004951385.1.

Genes: 1217665.3.2772_1.peg, 1217665.3.898_19_1.peg, 1217665.3.1111_10.peg, 1217665.3.1753_8.peg, 1217665.3.583_14.peg, 1217665.3.1077_5.peg, F949_RS10245, F949_RS11000, WP_004954977.1, 1217665.3.1947_21.peg, WP_004952890.1, F949_RS06020, WP_004951385.1